Pathway: Histidine metabolism - Clostridium perfringens SM101
KEGG pathway cpr00340
Organism: Clostridium perfringens SM101 (Prokaryotes > Bacteria > Clostridia > Clostridium)
Derived from the reference map by orthology, which does not show that the pathway is active here.
Class: Metabolism > Amino acid metabolism

Reactions
- L-Histidinol phosphate => L-Histidinol. L-Histidinol phosphate + H2O <=> L-Histidinol + Orthophosphate (R03013, EC 3.1.3.15). Catalysed by histidinol-phosphatase (PHP family): CPR_1040, hisK (CPR_1128), CPR_1849.
- Imidazole-4-acetaldehyde => Imidazole-4-acetate. Imidazole-4-acetaldehyde + NAD+ + H2O <=> Imidazole-4-acetate + NADH + H+ (R04065, EC 1.2.1.3). Catalysed by aldehyde dehydrogenase (NAD+): CPR_2296.
- L-Histidine => Histamine. L-Histidine <=> Histamine + CO2 (R01167, EC 4.1.1.22). Catalysed by histidine decarboxylase: CPR_0373.
